A KEGG organism pathway
Organism: Heyndrickxia coagulans DSM 1 = ATCC 7050 (Prokaryotes > Bacteria > Bacilli > Heyndrickxia)
Genes are placed on KEGG's reference pathway by orthology. The organism may not use every step.

Reactions
L-Tyrosine <=> 3-(4-Hydroxyphenyl)pyruvate. L-Tyrosine + 2-Oxoglutarate <=> 3-(4-Hydroxyphenyl)pyruvate + L-Glutamate (R00734, EC 2.6.1.1, 2.6.1.9). Catalysed by aspartate aminotransferase: BF29_577; histidinol-phosphate aminotransferase: hisC (BF29_602); aspartate aminotransferase: BF29_3111.
Prephenate => 3-(4-Hydroxyphenyl)pyruvate. Prephenate + NAD+ <=> 3-(4-Hydroxyphenyl)pyruvate + CO2 + NADH + H+ (R01728, EC 1.3.1.12). Catalysed by prephenate dehydrogenase: BF29_601.

The pathway described above: Novobiocin biosynthesis - Heyndrickxia coagulans DSM 1 = ATCC 7050
KEGG pathway bcoa00401
Class: Metabolism > Biosynthesis of other secondary metabolites
